Organism: Homo sapiens
Type: enzyme
EC: 3.1.4.4
Location: Peripheral membrane protein; Membrane
General function: Involved in protein binding
Specific function: May have a role in signal-induced cytoskeletal regulation and/or endocytosis (By similarity).
Domains: PLDc (PF00614), PX (PF00787)

Reactions
A phosphatidylcholine + Water = Choline + a phosphatidate (experimental data)
Phosphatidylcholine + Water = Phosphatidate + Choline (experimental data; R01310)
Phosphatidylethanolamine + Water = Ethanolamine + Phosphatidate (experimental data; R02051)
O-1-Alk-1-enyl-2-acyl-sn-glycero-3-phosphoethanolamine + Water = 2-Acyl-1-(1-alkenyl)-sn-glycero-3-phosphate + Ethanolamine (experimental data; R07385)

Pathways
Endocytosis (map04144); Ether lipid metabolism (map00565); Fc gamma R-mediated phagocytosis (map04666); Glutamatergic synapse (map04724); Glycerophospholipid metabolism (map00564); GnRH signaling pathway (map04912); Phospholipid Biosynthesis (SMP00025)

Associated metabolites
PC(16:0/16:0); PC(18:1(9Z)/18:1(9Z)); PC(14:0/14:0); PC(14:0/14:1(9Z)); PC(14:0/15:0); PC(14:0/16:0); PC(14:0/16:1(9Z)); PC(14:0/18:0); PC(14:0/18:1(11Z)); PC(14:0/18:1(9Z)); PC(14:0/18:2(9Z,12Z)); PC(14:0/18:3(6Z,9Z,12Z)); PC(14:0/18:3(9Z,12Z,15Z)); PC(14:0/18:4(6Z,9Z,12Z,15Z)); PC(14:0/20:0); PC(14:0/20:1(11Z)); PC(14:0/20:2(11Z,14Z)); PC(14:0/20:3(5Z,8Z,11Z)); PC(14:0/20:3(8Z,11Z,14Z)); PC(14:0/20:4(5Z,8Z,11Z,14Z)); PC(14:0/20:4(8Z,11Z,14Z,17Z)); PC(14:0/20:5(5Z,8Z,11Z,14Z,17Z)); PC(14:0/22:0); PC(14:0/22:1(13Z)); PC(14:0/22:2(13Z,16Z)); PC(14:0/22:4(7Z,10Z,13Z,16Z)); PC(14:0/22:5(4Z,7Z,10Z,13Z,16Z)); PC(14:0/22:5(7Z,10Z,13Z,16Z,19Z)); PC(14:0/22:6(4Z,7Z,10Z,13Z,16Z,19Z)); PC(14:0/24:0); PC(14:0/24:1(15Z)); PC(14:0/P-16:0); PC(14:0/P-18:0); PC(14:0/P-18:1(11Z)); PC(14:0/P-18:1(9Z)); PC(14:1(9Z)/14:0); PC(14:1(9Z)/14:1(9Z)); PC(14:1(9Z)/15:0); PC(14:1(9Z)/16:0); PC(14:1(9Z)/16:1(9Z)); PC(14:1(9Z)/18:0); PC(14:1(9Z)/18:1(11Z)); PC(14:1(9Z)/18:1(9Z)); PC(14:1(9Z)/18:2(9Z,12Z)); PC(14:1(9Z)/18:3(6Z,9Z,12Z)); PC(14:1(9Z)/18:3(9Z,12Z,15Z)); PC(14:1(9Z)/18:4(6Z,9Z,12Z,15Z)); PC(14:1(9Z)/20:0); PC(14:1(9Z)/20:1(11Z)); PC(14:1(9Z)/20:2(11Z,14Z)); PC(14:1(9Z)/20:3(5Z,8Z,11Z)); PC(14:1(9Z)/20:3(8Z,11Z,14Z)); PC(14:1(9Z)/20:4(5Z,8Z,11Z,14Z)); PC(14:1(9Z)/20:4(8Z,11Z,14Z,17Z)); PC(14:1(9Z)/20:5(5Z,8Z,11Z,14Z,17Z)); PC(14:1(9Z)/22:0); PC(14:1(9Z)/22:1(13Z)); PC(14:1(9Z)/22:2(13Z,16Z)); PC(14:1(9Z)/22:4(7Z,10Z,13Z,16Z)); PC(14:1(9Z)/22:5(4Z,7Z,10Z,13Z,16Z)); PC(14:1(9Z)/22:5(7Z,10Z,13Z,16Z,19Z)); PC(14:1(9Z)/22:6(4Z,7Z,10Z,13Z,16Z,19Z)); PC(14:1(9Z)/24:0); PC(14:1(9Z)/24:1(15Z)); PC(14:1(9Z)/P-16:0); PC(14:1(9Z)/P-18:0); PC(14:1(9Z)/P-18:1(11Z)); PC(14:1(9Z)/P-18:1(9Z)); PC(15:0/14:0); PC(15:0/14:1(9Z)); PC(15:0/15:0); PC(15:0/16:0); PC(15:0/16:1(9Z)); PC(15:0/18:0); PC(15:0/18:1(11Z)); PC(15:0/18:1(9Z)); PC(15:0/18:2(9Z,12Z)); PC(15:0/18:3(6Z,9Z,12Z)); PC(15:0/18:3(9Z,12Z,15Z)); PC(15:0/18:4(6Z,9Z,12Z,15Z)); PC(15:0/20:0); PC(15:0/20:1(11Z)); PC(15:0/20:2(11Z,14Z)); PC(15:0/20:3(5Z,8Z,11Z)); PC(15:0/20:3(8Z,11Z,14Z)); PC(15:0/20:4(5Z,8Z,11Z,14Z)); PC(15:0/20:4(8Z,11Z,14Z,17Z)); PC(15:0/20:5(5Z,8Z,11Z,14Z,17Z)); PC(15:0/22:1(13Z)); PC(15:0/22:0); PC(15:0/22:2(13Z,16Z)); PC(15:0/22:4(7Z,10Z,13Z,16Z)); PC(15:0/22:5(4Z,7Z,10Z,13Z,16Z)); PC(15:0/22:5(7Z,10Z,13Z,16Z,19Z)); PC(15:0/22:6(4Z,7Z,10Z,13Z,16Z,19Z)); PC(15:0/24:0); PC(15:0/24:1(15Z)); PC(15:0/P-16:0); PC(15:0/P-18:0); PC(15:0/P-18:1(11Z)); PC(15:0/P-18:1(9Z)); PC(16:0/14:0); PC(16:0/14:1(9Z)); PC(16:0/15:0); PC(16:0/16:1(9Z)); PC(16:0/18:0); PC(16:0/18:1(11Z)); PC(16:0/18:1(9Z)); PC(16:0/18:2(9Z,12Z)); PC(16:0/18:3(6Z,9Z,12Z)); PC(16:0/18:3(9Z,12Z,15Z)); PC(16:0/18:4(6Z,9Z,12Z,15Z)); PC(16:0/20:0); PC(16:0/20:1(11Z)); PC(16:0/20:2(11Z,14Z)); PC(16:0/20:3(5Z,8Z,11Z)); PC(16:0/20:3(8Z,11Z,14Z)); PC(16:0/20:4(5Z,8Z,11Z,14Z)); PC(16:0/20:4(8Z,11Z,14Z,17Z)); PC(16:0/20:5(5Z,8Z,11Z,14Z,17Z)); PC(16:0/22:0); PC(16:0/22:1(13Z)); PC(16:0/22:2(13Z,16Z)); PC(16:0/22:4(7Z,10Z,13Z,16Z)); PC(16:0/22:5(4Z,7Z,10Z,13Z,16Z)); PC(16:0/22:5(7Z,10Z,13Z,16Z,19Z)); PC(16:0/22:6(4Z,7Z,10Z,13Z,16Z,19Z)); PC(16:0/24:0); PC(16:0/24:1(15Z)); PC(16:0/P-16:0); PC(16:0/P-18:0); PC(16:0/P-18:1(11Z)); PC(16:0/P-18:1(9Z)); PC(16:1(9Z)/14:0); PC(16:1(9Z)/14:1(9Z)); PC(16:1(9Z)/15:0); PC(16:1(9Z)/16:0); PC(16:1(9Z)/16:1(9Z)); PC(16:1(9Z)/18:0); PC(16:1(9Z)/18:1(11Z)); PC(16:1(9Z)/18:1(9Z)); PC(16:1(9Z)/18:2(9Z,12Z)); PC(16:1(9Z)/18:3(6Z,9Z,12Z)); PC(16:1(9Z)/18:3(9Z,12Z,15Z)); PC(16:1(9Z)/18:4(6Z,9Z,12Z,15Z)); PC(16:1(9Z)/20:0); PC(16:1(9Z)/20:1(11Z)); PC(16:1(9Z)/20:2(11Z,14Z)); PC(16:1(9Z)/20:3(5Z,8Z,11Z)); PC(16:1(9Z)/20:3(8Z,11Z,14Z)); PC(16:1(9Z)/20:4(5Z,8Z,11Z,14Z)); PC(16:1(9Z)/20:4(8Z,11Z,14Z,17Z)); PC(16:1(9Z)/20:5(5Z,8Z,11Z,14Z,17Z)); PC(16:1(9Z)/22:0); PC(16:1(9Z)/22:1(13Z)); PC(16:1(9Z)/22:2(13Z,16Z)); PC(16:1(9Z)/22:4(7Z,10Z,13Z,16Z)); PC(16:1(9Z)/22:5(4Z,7Z,10Z,13Z,16Z)); PC(16:1(9Z)/22:6(4Z,7Z,10Z,13Z,16Z,19Z)); PC(16:1(9Z)/22:5(7Z,10Z,13Z,16Z,19Z)); PC(16:1(9Z)/24:0); PC(16:1(9Z)/24:1(15Z)); PC(16:1(9Z)/P-16:0); PC(16:1(9Z)/P-18:0); PC(16:1(9Z)/P-18:1(11Z)); PC(16:1(9Z)/P-18:1(9Z)); PC(18:0/14:0); PC(18:0/14:1(9Z)); PC(18:0/15:0); PC(18:0/16:0); PC(18:0/16:1(9Z)); PC(18:0/18:0); PC(18:0/18:1(11Z)); PC(18:0/18:1(9Z)); PC(18:0/18:2(9Z,12Z)); PC(18:0/18:3(6Z,9Z,12Z)); PC(18:0/18:3(9Z,12Z,15Z)); PC(18:0/18:4(6Z,9Z,12Z,15Z)); PC(18:0/20:0); PC(18:0/20:1(11Z)); PC(18:0/20:2(11Z,14Z)); PC(18:0/20:3(5Z,8Z,11Z)); PC(18:0/20:3(8Z,11Z,14Z)); PC(18:0/20:4(5Z,8Z,11Z,14Z)); PC(18:0/20:4(8Z,11Z,14Z,17Z)); PC(18:0/20:5(5Z,8Z,11Z,14Z,17Z)); PC(18:0/22:0); PC(18:0/22:1(13Z)); PC(18:0/22:2(13Z,16Z)); PC(18:0/22:4(7Z,10Z,13Z,16Z)); PC(18:0/22:5(4Z,7Z,10Z,13Z,16Z)); PC(18:0/22:5(7Z,10Z,13Z,16Z,19Z)); PC(18:0/22:6(4Z,7Z,10Z,13Z,16Z,19Z)); PC(18:0/24:0); PC(18:0/24:1(15Z)); PC(18:0/P-16:0); PC(18:0/P-18:0); PC(18:0/P-18:1(11Z)); PC(18:0/P-18:1(9Z)); PC(18:1(11Z)/14:0); PC(18:1(11Z)/14:1(9Z)); PC(18:1(11Z)/15:0); PC(18:1(11Z)/16:0); PC(18:1(11Z)/16:1(9Z)); PC(18:1(11Z)/18:0); PC(18:1(11Z)/18:1(11Z)); PC(18:1(11Z)/18:1(9Z)); PC(18:1(11Z)/18:2(9Z,12Z)); PC(18:1(11Z)/18:3(6Z,9Z,12Z)); PC(18:1(11Z)/18:3(9Z,12Z,15Z)); PC(18:1(11Z)/18:4(6Z,9Z,12Z,15Z)); PC(18:1(11Z)/20:0); PC(18:1(11Z)/20:1(11Z)); PC(18:1(11Z)/20:2(11Z,14Z)); PC(18:1(11Z)/20:3(5Z,8Z,11Z)); PC(18:1(11Z)/20:3(8Z,11Z,14Z)); PC(18:1(11Z)/20:4(5Z,8Z,11Z,14Z)); PC(18:1(11Z)/20:4(8Z,11Z,14Z,17Z)); PC(18:1(11Z)/20:5(5Z,8Z,11Z,14Z,17Z)); PC(18:1(11Z)/22:0); PC(18:1(11Z)/22:1(13Z)); PC(18:1(11Z)/22:2(13Z,16Z)); PC(18:1(11Z)/22:4(7Z,10Z,13Z,16Z)); PC(18:1(11Z)/22:5(4Z,7Z,10Z,13Z,16Z)); PC(18:1(11Z)/22:5(7Z,10Z,13Z,16Z,19Z)); PC(18:1(11Z)/22:6(4Z,7Z,10Z,13Z,16Z,19Z)); PC(18:1(11Z)/24:0); PC(18:1(11Z)/24:1(15Z)); PC(18:1(11Z)/P-16:0); PC(18:1(11Z)/P-18:0); PC(18:1(11Z)/P-18:1(11Z)); PC(18:1(11Z)/P-18:1(9Z)); PC(18:1(9Z)/14:0); PC(18:1(9Z)/14:1(9Z)); PC(18:1(9Z)/15:0); PC(18:1(9Z)/16:0); PC(18:1(9Z)/16:1(9Z)); PC(18:1(9Z)/18:0); PC(18:1(9Z)/18:1(11Z)); PC(18:1(9Z)/18:2(9Z,12Z)); PC(18:1(9Z)/18:3(6Z,9Z,12Z)); PC(18:1(9Z)/18:3(9Z,12Z,15Z)); PC(18:1(9Z)/18:4(6Z,9Z,12Z,15Z)); PC(18:1(9Z)/20:0); PC(18:1(9Z)/20:1(11Z)); PC(18:1(9Z)/20:2(11Z,14Z)); PC(18:1(9Z)/20:3(5Z,8Z,11Z)); PC(18:1(9Z)/20:3(8Z,11Z,14Z)); PC(18:1(9Z)/20:4(5Z,8Z,11Z,14Z)); PC(18:1(9Z)/20:4(8Z,11Z,14Z,17Z)); PC(18:1(9Z)/20:5(5Z,8Z,11Z,14Z,17Z)); PC(18:1(9Z)/22:0); PC(18:1(9Z)/22:1(13Z)); PC(18:1(9Z)/22:2(13Z,16Z)); PC(18:1(9Z)/22:4(7Z,10Z,13Z,16Z)); PC(18:1(9Z)/22:5(4Z,7Z,10Z,13Z,16Z)); PC(18:1(9Z)/22:5(7Z,10Z,13Z,16Z,19Z)); PC(18:1(9Z)/22:6(4Z,7Z,10Z,13Z,16Z,19Z)); PC(18:1(9Z)/24:0); PC(18:1(9Z)/24:1(15Z)); PC(18:1(9Z)/P-16:0); PC(18:1(9Z)/P-18:0); PC(18:1(9Z)/P-18:1(11Z)); PC(18:1(9Z)/P-18:1(9Z)); PC(18:2(9Z,12Z)/14:0); PC(18:2(9Z,12Z)/14:1(9Z)); PC(18:2(9Z,12Z)/15:0); PC(18:2(9Z,12Z)/16:0); PC(18:2(9Z,12Z)/16:1(9Z)); PC(18:2(9Z,12Z)/18:0); PC(18:2(9Z,12Z)/18:1(11Z)); PC(18:2(9Z,12Z)/18:1(9Z)); PC(18:2(9Z,12Z)/18:2(9Z,12Z)); PC(18:2(9Z,12Z)/20:3(5Z,8Z,11Z)); PC(18:2(9Z,12Z)/18:3(6Z,9Z,12Z)); PC(18:2(9Z,12Z)/18:3(9Z,12Z,15Z)); PC(18:2(9Z,12Z)/18:4(6Z,9Z,12Z,15Z)); PC(18:2(9Z,12Z)/20:0); PC(18:2(9Z,12Z)/20:1(11Z)); PC(18:2(9Z,12Z)/20:2(11Z,14Z)); PC(18:2(9Z,12Z)/20:3(8Z,11Z,14Z)); PC(18:2(9Z,12Z)/20:4(5Z,8Z,11Z,14Z)); PC(18:2(9Z,12Z)/20:4(8Z,11Z,14Z,17Z)); PC(18:2(9Z,12Z)/20:5(5Z,8Z,11Z,14Z,17Z)); PC(18:2(9Z,12Z)/22:0); PC(18:2(9Z,12Z)/22:1(13Z)); PC(18:2(9Z,12Z)/22:2(13Z,16Z)); PC(18:2(9Z,12Z)/22:4(7Z,10Z,13Z,16Z)); PC(18:2(9Z,12Z)/22:5(4Z,7Z,10Z,13Z,16Z)); PC(18:2(9Z,12Z)/22:5(7Z,10Z,13Z,16Z,19Z)); PC(18:2(9Z,12Z)/22:6(4Z,7Z,10Z,13Z,16Z,19Z)); PC(18:2(9Z,12Z)/24:0); PC(18:2(9Z,12Z)/24:1(15Z)); PC(18:2(9Z,12Z)/P-16:0); PC(18:2(9Z,12Z)/P-18:0); PC(18:2(9Z,12Z)/P-18:1(11Z)); PC(18:2(9Z,12Z)/P-18:1(9Z)); PC(18:3(6Z,9Z,12Z)/14:0); PC(18:3(6Z,9Z,12Z)/14:1(9Z)); PC(18:3(6Z,9Z,12Z)/15:0); PC(18:3(6Z,9Z,12Z)/16:0); PC(18:3(6Z,9Z,12Z)/16:1(9Z)); PC(18:3(6Z,9Z,12Z)/18:0); PC(18:3(6Z,9Z,12Z)/18:1(11Z)); PC(18:3(6Z,9Z,12Z)/18:1(9Z)); PC(18:3(6Z,9Z,12Z)/18:2(9Z,12Z)); PC(18:3(6Z,9Z,12Z)/18:3(6Z,9Z,12Z)); PC(18:3(6Z,9Z,12Z)/18:3(9Z,12Z,15Z)); PC(18:3(6Z,9Z,12Z)/18:4(6Z,9Z,12Z,15Z)); PC(18:3(6Z,9Z,12Z)/20:0); PC(18:3(6Z,9Z,12Z)/20:1(11Z)); PC(18:3(6Z,9Z,12Z)/20:2(11Z,14Z)); PC(18:3(6Z,9Z,12Z)/20:3(5Z,8Z,11Z)); PC(18:3(6Z,9Z,12Z)/20:3(8Z,11Z,14Z)); PC(18:3(6Z,9Z,12Z)/20:4(5Z,8Z,11Z,14Z)); PC(18:3(6Z,9Z,12Z)/20:4(8Z,11Z,14Z,17Z)); PC(18:3(6Z,9Z,12Z)/20:5(5Z,8Z,11Z,14Z,17Z)); PC(18:3(6Z,9Z,12Z)/22:0); PC(18:3(6Z,9Z,12Z)/22:1(13Z)); PC(18:3(6Z,9Z,12Z)/22:2(13Z,16Z)); PC(18:3(6Z,9Z,12Z)/22:4(7Z,10Z,13Z,16Z)); PC(18:3(6Z,9Z,12Z)/22:5(4Z,7Z,10Z,13Z,16Z)); PC(18:3(6Z,9Z,12Z)/22:5(7Z,10Z,13Z,16Z,19Z)); PC(18:3(6Z,9Z,12Z)/22:6(4Z,7Z,10Z,13Z,16Z,19Z)); PC(18:3(6Z,9Z,12Z)/24:0); PC(18:3(6Z,9Z,12Z)/24:1(15Z)); PC(18:3(6Z,9Z,12Z)/P-16:0); PC(18:3(6Z,9Z,12Z)/P-18:0); PC(18:3(6Z,9Z,12Z)/P-18:1(11Z)); PC(18:3(6Z,9Z,12Z)/P-18:1(9Z)); PC(18:3(9Z,12Z,15Z)/14:0); PC(18:3(9Z,12Z,15Z)/14:1(9Z)); PC(18:3(9Z,12Z,15Z)/15:0); PC(18:3(9Z,12Z,15Z)/16:0); PC(18:3(9Z,12Z,15Z)/16:1(9Z)); PC(18:3(9Z,12Z,15Z)/18:0); PC(18:3(9Z,12Z,15Z)/18:1(11Z)); PC(18:3(9Z,12Z,15Z)/18:1(9Z)); PC(18:3(9Z,12Z,15Z)/18:2(9Z,12Z)); PC(18:3(9Z,12Z,15Z)/18:3(6Z,9Z,12Z)); PC(18:3(9Z,12Z,15Z)/18:3(9Z,12Z,15Z)); PC(18:3(9Z,12Z,15Z)/18:4(6Z,9Z,12Z,15Z)); PC(18:3(9Z,12Z,15Z)/20:0); PC(18:3(9Z,12Z,15Z)/20:1(11Z)); PC(18:3(9Z,12Z,15Z)/20:2(11Z,14Z)); PC(18:3(9Z,12Z,15Z)/20:3(5Z,8Z,11Z)); PC(18:3(9Z,12Z,15Z)/20:3(8Z,11Z,14Z)); PC(18:3(9Z,12Z,15Z)/20:4(5Z,8Z,11Z,14Z)); PC(18:3(9Z,12Z,15Z)/20:4(8Z,11Z,14Z,17Z)); PC(18:3(9Z,12Z,15Z)/20:5(5Z,8Z,11Z,14Z,17Z)); PC(18:3(9Z,12Z,15Z)/22:0); PC(18:3(9Z,12Z,15Z)/22:1(13Z)); PC(18:3(9Z,12Z,15Z)/22:2(13Z,16Z)); PC(18:3(9Z,12Z,15Z)/22:4(7Z,10Z,13Z,16Z)); PC(18:3(9Z,12Z,15Z)/22:5(4Z,7Z,10Z,13Z,16Z)); PC(18:3(9Z,12Z,15Z)/22:5(7Z,10Z,13Z,16Z,19Z)); PC(18:3(9Z,12Z,15Z)/22:6(4Z,7Z,10Z,13Z,16Z,19Z)); PC(18:3(9Z,12Z,15Z)/24:0); PC(18:3(9Z,12Z,15Z)/24:1(15Z)); PC(18:3(9Z,12Z,15Z)/P-16:0); PC(18:3(9Z,12Z,15Z)/P-18:0); PC(18:3(9Z,12Z,15Z)/P-18:1(11Z)); PC(18:3(9Z,12Z,15Z)/P-18:1(9Z)); PC(18:4(6Z,9Z,12Z,15Z)/14:0); PC(18:4(6Z,9Z,12Z,15Z)/14:1(9Z)); PC(18:4(6Z,9Z,12Z,15Z)/15:0); PC(18:4(6Z,9Z,12Z,15Z)/16:0); PC(18:4(6Z,9Z,12Z,15Z)/16:1(9Z)); PC(18:4(6Z,9Z,12Z,15Z)/18:0); PC(18:4(6Z,9Z,12Z,15Z)/18:1(11Z)); PC(18:4(6Z,9Z,12Z,15Z)/18:1(9Z)); PC(18:4(6Z,9Z,12Z,15Z)/18:2(9Z,12Z)); PC(18:4(6Z,9Z,12Z,15Z)/18:3(6Z,9Z,12Z)); PC(18:4(6Z,9Z,12Z,15Z)/18:3(9Z,12Z,15Z)); PC(18:4(6Z,9Z,12Z,15Z)/18:4(6Z,9Z,12Z,15Z)); PC(18:4(6Z,9Z,12Z,15Z)/20:0); PC(18:4(6Z,9Z,12Z,15Z)/20:1(11Z)); PC(18:4(6Z,9Z,12Z,15Z)/20:2(11Z,14Z)); PC(18:4(6Z,9Z,12Z,15Z)/20:3(5Z,8Z,11Z)); PC(18:4(6Z,9Z,12Z,15Z)/20:3(8Z,11Z,14Z)); PC(18:4(6Z,9Z,12Z,15Z)/20:4(5Z,8Z,11Z,14Z)); PC(18:4(6Z,9Z,12Z,15Z)/20:4(8Z,11Z,14Z,17Z)); PC(18:4(6Z,9Z,12Z,15Z)/20:5(5Z,8Z,11Z,14Z,17Z)); PC(18:4(6Z,9Z,12Z,15Z)/22:0); PC(18:4(6Z,9Z,12Z,15Z)/22:1(13Z)); PC(18:4(6Z,9Z,12Z,15Z)/22:2(13Z,16Z)); PC(18:4(6Z,9Z,12Z,15Z)/22:4(7Z,10Z,13Z,16Z)); PC(18:4(6Z,9Z,12Z,15Z)/22:5(4Z,7Z,10Z,13Z,16Z)); PC(18:4(6Z,9Z,12Z,15Z)/22:5(7Z,10Z,13Z,16Z,19Z)); PC(18:4(6Z,9Z,12Z,15Z)/22:6(4Z,7Z,10Z,13Z,16Z,19Z)); PC(18:4(6Z,9Z,12Z,15Z)/24:0); PC(18:4(6Z,9Z,12Z,15Z)/24:1(15Z)); PC(18:4(6Z,9Z,12Z,15Z)/P-16:0); PC(18:4(6Z,9Z,12Z,15Z)/P-18:0); PC(18:4(6Z,9Z,12Z,15Z)/P-18:1(11Z)); PC(18:4(6Z,9Z,12Z,15Z)/P-18:1(9Z)); PC(20:0/14:0); PC(20:0/14:1(9Z)); PC(20:0/15:0); PC(20:0/16:0); PC(20:0/16:1(9Z)); PC(20:0/18:0); PC(20:0/18:1(11Z)); PC(20:0/18:1(9Z)); PC(20:0/18:2(9Z,12Z)); PC(20:0/18:3(6Z,9Z,12Z)); PC(20:0/18:3(9Z,12Z,15Z)); PC(20:0/18:4(6Z,9Z,12Z,15Z)); PC(20:0/20:0); PC(20:0/20:1(11Z)); PC(20:0/20:2(11Z,14Z)); PC(20:0/20:3(5Z,8Z,11Z)); PC(20:0/20:3(8Z,11Z,14Z)); PC(20:0/20:4(5Z,8Z,11Z,14Z)); PC(20:0/20:4(8Z,11Z,14Z,17Z)); PC(20:0/20:5(5Z,8Z,11Z,14Z,17Z)); PC(20:0/22:0); PC(20:0/22:1(13Z)); PC(20:0/22:2(13Z,16Z)); PC(20:0/22:4(7Z,10Z,13Z,16Z)); PC(20:0/22:5(4Z,7Z,10Z,13Z,16Z)); PC(20:0/22:5(7Z,10Z,13Z,16Z,19Z)); PC(20:0/22:6(4Z,7Z,10Z,13Z,16Z,19Z)); PC(20:0/24:0); PC(20:0/24:1(15Z)); PC(20:0/P-16:0); PC(20:0/P-18:0); PC(20:0/P-18:1(11Z)); PC(20:0/P-18:1(9Z)); PC(20:1(11Z)/14:0); PC(20:1(11Z)/14:1(9Z)); PC(20:1(11Z)/15:0); PC(20:1(11Z)/16:0); PC(20:1(11Z)/16:1(9Z)); PC(20:1(11Z)/18:0); PC(20:1(11Z)/18:1(11Z)); PC(20:1(11Z)/18:1(9Z)); PC(20:1(11Z)/18:2(9Z,12Z)); PC(20:1(11Z)/18:3(6Z,9Z,12Z)); PC(20:1(11Z)/18:3(9Z,12Z,15Z)); PC(20:1(11Z)/18:4(6Z,9Z,12Z,15Z)); PC(20:1(11Z)/20:0); PC(20:1(11Z)/20:1(11Z)); PC(20:1(11Z)/20:2(11Z,14Z)); PC(20:1(11Z)/20:3(5Z,8Z,11Z)); PC(20:1(11Z)/20:3(8Z,11Z,14Z)); PC(20:1(11Z)/20:4(5Z,8Z,11Z,14Z)); PC(20:1(11Z)/20:4(8Z,11Z,14Z,17Z)); PC(20:1(11Z)/20:5(5Z,8Z,11Z,14Z,17Z)); PC(20:1(11Z)/22:0); PC(20:1(11Z)/22:1(13Z)); PC(20:1(11Z)/22:2(13Z,16Z)); PC(20:1(11Z)/22:4(7Z,10Z,13Z,16Z)); PC(20:1(11Z)/22:5(4Z,7Z,10Z,13Z,16Z)); PC(20:1(11Z)/22:5(7Z,10Z,13Z,16Z,19Z)); PC(20:1(11Z)/22:6(4Z,7Z,10Z,13Z,16Z,19Z)); PC(20:1(11Z)/24:0); PC(20:1(11Z)/24:1(15Z)); PC(20:1(11Z)/P-16:0); PC(20:1(11Z)/P-18:0); PC(20:1(11Z)/P-18:1(11Z)); PC(20:1(11Z)/P-18:1(9Z)); PC(20:2(11Z,14Z)/14:0); PC(20:2(11Z,14Z)/14:1(9Z)); PC(20:2(11Z,14Z)/15:0); PC(20:2(11Z,14Z)/16:0); PC(20:2(11Z,14Z)/16:1(9Z)); PC(20:2(11Z,14Z)/18:0); PC(20:2(11Z,14Z)/18:1(11Z)); PC(20:2(11Z,14Z)/18:1(9Z)); PC(20:2(11Z,14Z)/18:2(9Z,12Z)); PC(20:2(11Z,14Z)/18:3(6Z,9Z,12Z)); PC(20:2(11Z,14Z)/18:3(9Z,12Z,15Z)); PC(20:2(11Z,14Z)/18:4(6Z,9Z,12Z,15Z)); PC(20:2(11Z,14Z)/20:0); PC(20:2(11Z,14Z)/20:1(11Z)); PC(20:2(11Z,14Z)/20:2(11Z,14Z)); PC(20:2(11Z,14Z)/20:3(5Z,8Z,11Z)); PC(20:2(11Z,14Z)/20:3(8Z,11Z,14Z)); PC(20:2(11Z,14Z)/20:4(5Z,8Z,11Z,14Z)); PC(20:2(11Z,14Z)/20:4(8Z,11Z,14Z,17Z)); PC(20:2(11Z,14Z)/20:5(5Z,8Z,11Z,14Z,17Z)); PC(20:2(11Z,14Z)/22:0); PC(20:2(11Z,14Z)/22:1(13Z)); PC(20:2(11Z,14Z)/22:2(13Z,16Z)); PC(20:2(11Z,14Z)/22:4(7Z,10Z,13Z,16Z)); PC(20:2(11Z,14Z)/22:5(4Z,7Z,10Z,13Z,16Z)); PC(20:2(11Z,14Z)/22:5(7Z,10Z,13Z,16Z,19Z)); PC(20:2(11Z,14Z)/22:6(4Z,7Z,10Z,13Z,16Z,19Z)); PC(20:2(11Z,14Z)/24:0); PC(20:2(11Z,14Z)/24:1(15Z)); PC(20:2(11Z,14Z)/P-16:0); PC(20:2(11Z,14Z)/P-18:0); PC(20:2(11Z,14Z)/P-18:1(11Z)); PC(20:2(11Z,14Z)/P-18:1(9Z)); PC(20:3(5Z,8Z,11Z)/14:0); PC(20:3(5Z,8Z,11Z)/14:1(9Z)); PC(20:3(5Z,8Z,11Z)/15:0); PC(20:3(5Z,8Z,11Z)/16:0); PC(20:3(5Z,8Z,11Z)/16:1(9Z)); PC(20:3(5Z,8Z,11Z)/18:0); PC(20:3(5Z,8Z,11Z)/18:1(11Z)); PC(20:3(5Z,8Z,11Z)/18:1(9Z)); PC(20:3(5Z,8Z,11Z)/18:2(9Z,12Z)); PC(20:3(5Z,8Z,11Z)/18:3(6Z,9Z,12Z)); PC(20:3(5Z,8Z,11Z)/18:3(9Z,12Z,15Z)); PC(20:3(5Z,8Z,11Z)/18:4(6Z,9Z,12Z,15Z)); PC(20:3(5Z,8Z,11Z)/20:0); PC(20:3(5Z,8Z,11Z)/20:1(11Z)); PC(20:3(5Z,8Z,11Z)/20:2(11Z,14Z)); PC(20:3(5Z,8Z,11Z)/20:3(5Z,8Z,11Z)); PC(20:3(5Z,8Z,11Z)/20:3(8Z,11Z,14Z)); PC(20:3(5Z,8Z,11Z)/20:4(5Z,8Z,11Z,14Z)); PC(20:3(5Z,8Z,11Z)/20:4(8Z,11Z,14Z,17Z)); PC(20:3(5Z,8Z,11Z)/20:5(5Z,8Z,11Z,14Z,17Z)); PC(20:3(5Z,8Z,11Z)/22:0); PC(20:3(5Z,8Z,11Z)/22:1(13Z)); PC(20:3(5Z,8Z,11Z)/22:2(13Z,16Z)); PC(20:3(5Z,8Z,11Z)/22:4(7Z,10Z,13Z,16Z)); PC(20:3(5Z,8Z,11Z)/22:5(4Z,7Z,10Z,13Z,16Z)); PC(20:3(5Z,8Z,11Z)/22:5(7Z,10Z,13Z,16Z,19Z)); PC(20:3(5Z,8Z,11Z)/22:6(4Z,7Z,10Z,13Z,16Z,19Z)); PC(20:3(5Z,8Z,11Z)/24:0); PC(20:3(5Z,8Z,11Z)/24:1(15Z)); PC(20:3(5Z,8Z,11Z)/P-16:0); PC(20:3(5Z,8Z,11Z)/P-18:0); PC(20:3(5Z,8Z,11Z)/P-18:1(11Z)); PC(20:3(5Z,8Z,11Z)/P-18:1(9Z)); PC(20:3(8Z,11Z,14Z)/14:0); PC(20:3(8Z,11Z,14Z)/14:1(9Z)); PC(20:3(8Z,11Z,14Z)/15:0); PC(20:3(8Z,11Z,14Z)/16:0); PC(20:3(8Z,11Z,14Z)/16:1(9Z)); PC(20:3(8Z,11Z,14Z)/18:0); PC(20:3(8Z,11Z,14Z)/18:1(11Z)); PC(20:3(8Z,11Z,14Z)/18:1(9Z)); PC(20:3(8Z,11Z,14Z)/18:2(9Z,12Z)); PC(20:3(8Z,11Z,14Z)/18:3(6Z,9Z,12Z)); PC(20:3(8Z,11Z,14Z)/18:3(9Z,12Z,15Z)); PC(20:3(8Z,11Z,14Z)/18:4(6Z,9Z,12Z,15Z)); PC(20:3(8Z,11Z,14Z)/20:0); PC(20:3(8Z,11Z,14Z)/20:2(11Z,14Z)); PC(20:3(8Z,11Z,14Z)/20:3(5Z,8Z,11Z)); PC(20:3(8Z,11Z,14Z)/20:3(8Z,11Z,14Z)); PC(20:3(8Z,11Z,14Z)/20:4(5Z,8Z,11Z,14Z)); PC(20:3(8Z,11Z,14Z)/20:4(8Z,11Z,14Z,17Z)); PC(20:3(8Z,11Z,14Z)/20:5(5Z,8Z,11Z,14Z,17Z)); PC(20:3(8Z,11Z,14Z)/22:0); PC(20:3(8Z,11Z,14Z)/22:1(13Z)); PC(20:3(8Z,11Z,14Z)/22:2(13Z,16Z)); PC(20:3(8Z,11Z,14Z)/22:4(7Z,10Z,13Z,16Z)); PC(20:3(8Z,11Z,14Z)/22:5(4Z,7Z,10Z,13Z,16Z)); PC(20:3(8Z,11Z,14Z)/22:5(7Z,10Z,13Z,16Z,19Z)); PC(20:3(8Z,11Z,14Z)/22:6(4Z,7Z,10Z,13Z,16Z,19Z)); PC(20:3(8Z,11Z,14Z)/24:0); PC(20:3(8Z,11Z,14Z)/24:1(15Z)); PC(20:3(8Z,11Z,14Z)/P-16:0); PC(20:3(8Z,11Z,14Z)/P-18:0); PC(20:3(8Z,11Z,14Z)/P-18:1(11Z)); PC(20:3(8Z,11Z,14Z)/P-18:1(9Z)); PC(20:4(5Z,8Z,11Z,14Z)/14:0); PC(20:4(5Z,8Z,11Z,14Z)/14:1(9Z)); PC(20:4(5Z,8Z,11Z,14Z)/15:0); PC(20:4(5Z,8Z,11Z,14Z)/16:0); PC(20:4(5Z,8Z,11Z,14Z)/16:1(9Z)); PC(20:4(5Z,8Z,11Z,14Z)/18:0); PC(20:4(5Z,8Z,11Z,14Z)/18:1(11Z)); PC(20:4(5Z,8Z,11Z,14Z)/18:1(9Z)); PC(20:4(5Z,8Z,11Z,14Z)/18:2(9Z,12Z)); PC(20:4(5Z,8Z,11Z,14Z)/18:3(6Z,9Z,12Z)); PC(20:4(5Z,8Z,11Z,14Z)/18:3(9Z,12Z,15Z)); PC(20:4(5Z,8Z,11Z,14Z)/18:4(6Z,9Z,12Z,15Z)); PC(20:4(5Z,8Z,11Z,14Z)/20:0); PC(20:4(5Z,8Z,11Z,14Z)/20:1(11Z)); PC(20:4(5Z,8Z,11Z,14Z)/20:2(11Z,14Z)); PC(20:4(5Z,8Z,11Z,14Z)/20:3(5Z,8Z,11Z)); PC(20:4(5Z,8Z,11Z,14Z)/20:3(8Z,11Z,14Z)); PC(20:4(5Z,8Z,11Z,14Z)/20:4(5Z,8Z,11Z,14Z)); PC(20:4(5Z,8Z,11Z,14Z)/20:4(8Z,11Z,14Z,17Z)); PC(20:4(5Z,8Z,11Z,14Z)/20:5(5Z,8Z,11Z,14Z,17Z)); PC(20:4(5Z,8Z,11Z,14Z)/22:0); PC(20:4(5Z,8Z,11Z,14Z)/22:1(13Z)); PC(20:4(5Z,8Z,11Z,14Z)/22:2(13Z,16Z)); PC(20:4(5Z,8Z,11Z,14Z)/22:4(7Z,10Z,13Z,16Z)); PC(20:4(5Z,8Z,11Z,14Z)/22:5(4Z,7Z,10Z,13Z,16Z)); PC(20:4(5Z,8Z,11Z,14Z)/22:5(7Z,10Z,13Z,16Z,19Z)); PC(20:4(5Z,8Z,11Z,14Z)/22:6(4Z,7Z,10Z,13Z,16Z,19Z)); PC(20:4(5Z,8Z,11Z,14Z)/24:0); PC(20:4(5Z,8Z,11Z,14Z)/24:1(15Z)); PC(20:4(5Z,8Z,11Z,14Z)/P-16:0); PC(20:4(5Z,8Z,11Z,14Z)/P-18:0); PC(20:4(5Z,8Z,11Z,14Z)/P-18:1(11Z)); PC(20:4(5Z,8Z,11Z,14Z)/P-18:1(9Z)); PC(20:4(8Z,11Z,14Z,17Z)/14:0); PC(20:4(8Z,11Z,14Z,17Z)/14:1(9Z)); PC(20:4(8Z,11Z,14Z,17Z)/15:0); PC(20:4(8Z,11Z,14Z,17Z)/16:0); PC(20:4(8Z,11Z,14Z,17Z)/16:1(9Z)); PC(20:4(8Z,11Z,14Z,17Z)/18:0); PC(20:4(8Z,11Z,14Z,17Z)/18:1(11Z)); PC(20:4(8Z,11Z,14Z,17Z)/18:1(9Z)); PC(20:4(8Z,11Z,14Z,17Z)/18:2(9Z,12Z)); PC(20:4(8Z,11Z,14Z,17Z)/18:3(6Z,9Z,12Z)); PC(20:4(8Z,11Z,14Z,17Z)/18:3(9Z,12Z,15Z)); PC(20:4(8Z,11Z,14Z,17Z)/18:4(6Z,9Z,12Z,15Z)); PC(20:4(8Z,11Z,14Z,17Z)/20:0); PC(20:4(8Z,11Z,14Z,17Z)/20:1(11Z)); PC(20:4(8Z,11Z,14Z,17Z)/20:2(11Z,14Z)); PC(20:4(8Z,11Z,14Z,17Z)/20:3(5Z,8Z,11Z)); PC(20:4(8Z,11Z,14Z,17Z)/20:3(8Z,11Z,14Z)); PC(20:4(8Z,11Z,14Z,17Z)/20:4(5Z,8Z,11Z,14Z)); PC(20:4(8Z,11Z,14Z,17Z)/20:4(8Z,11Z,14Z,17Z)); PC(20:4(8Z,11Z,14Z,17Z)/20:5(5Z,8Z,11Z,14Z,17Z)); PC(20:4(8Z,11Z,14Z,17Z)/22:0); PC(20:4(8Z,11Z,14Z,17Z)/22:1(13Z)); PC(20:4(8Z,11Z,14Z,17Z)/22:2(13Z,16Z)); PC(20:4(8Z,11Z,14Z,17Z)/22:4(7Z,10Z,13Z,16Z)); PC(20:4(8Z,11Z,14Z,17Z)/22:5(4Z,7Z,10Z,13Z,16Z)); PC(20:4(8Z,11Z,14Z,17Z)/22:5(7Z,10Z,13Z,16Z,19Z)); PC(20:4(8Z,11Z,14Z,17Z)/22:6(4Z,7Z,10Z,13Z,16Z,19Z)); PC(20:4(8Z,11Z,14Z,17Z)/24:0); PC(20:4(8Z,11Z,14Z,17Z)/24:1(15Z)); PC(20:4(8Z,11Z,14Z,17Z)/P-16:0); PC(20:4(8Z,11Z,14Z,17Z)/P-18:0); PC(20:4(8Z,11Z,14Z,17Z)/P-18:1(11Z)); PC(20:4(8Z,11Z,14Z,17Z)/P-18:1(9Z)); PC(20:5(5Z,8Z,11Z,14Z,17Z)/14:0); PC(20:5(5Z,8Z,11Z,14Z,17Z)/14:1(9Z)); PC(20:5(5Z,8Z,11Z,14Z,17Z)/15:0); PC(20:5(5Z,8Z,11Z,14Z,17Z)/16:0); PC(20:5(5Z,8Z,11Z,14Z,17Z)/16:1(9Z)); PC(20:5(5Z,8Z,11Z,14Z,17Z)/18:0); PC(20:5(5Z,8Z,11Z,14Z,17Z)/18:1(11Z)); PC(20:5(5Z,8Z,11Z,14Z,17Z)/18:1(9Z)); PC(20:5(5Z,8Z,11Z,14Z,17Z)/18:2(9Z,12Z)); PC(20:5(5Z,8Z,11Z,14Z,17Z)/18:3(6Z,9Z,12Z)); PC(20:5(5Z,8Z,11Z,14Z,17Z)/18:3(9Z,12Z,15Z)); PC(20:5(5Z,8Z,11Z,14Z,17Z)/18:4(6Z,9Z,12Z,15Z)); PC(20:5(5Z,8Z,11Z,14Z,17Z)/20:0); PC(20:5(5Z,8Z,11Z,14Z,17Z)/20:1(11Z)); PC(20:5(5Z,8Z,11Z,14Z,17Z)/20:2(11Z,14Z)); PC(20:5(5Z,8Z,11Z,14Z,17Z)/20:3(5Z,8Z,11Z)); PC(20:5(5Z,8Z,11Z,14Z,17Z)/20:3(8Z,11Z,14Z)); PC(20:5(5Z,8Z,11Z,14Z,17Z)/20:4(5Z,8Z,11Z,14Z)); PC(20:5(5Z,8Z,11Z,14Z,17Z)/20:4(8Z,11Z,14Z,17Z)); PC(20:5(5Z,8Z,11Z,14Z,17Z)/20:5(5Z,8Z,11Z,14Z,17Z)); PC(20:5(5Z,8Z,11Z,14Z,17Z)/22:0); PC(20:5(5Z,8Z,11Z,14Z,17Z)/22:1(13Z)); PC(20:5(5Z,8Z,11Z,14Z,17Z)/22:2(13Z,16Z)); PC(20:5(5Z,8Z,11Z,14Z,17Z)/22:4(7Z,10Z,13Z,16Z)); PC(20:5(5Z,8Z,11Z,14Z,17Z)/22:5(4Z,7Z,10Z,13Z,16Z)); PC(20:5(5Z,8Z,11Z,14Z,17Z)/22:5(7Z,10Z,13Z,16Z,19Z)); PC(20:5(5Z,8Z,11Z,14Z,17Z)/22:6(4Z,7Z,10Z,13Z,16Z,19Z)); PC(20:5(5Z,8Z,11Z,14Z,17Z)/24:0); PC(20:5(5Z,8Z,11Z,14Z,17Z)/24:1(15Z)); PC(20:5(5Z,8Z,11Z,14Z,17Z)/P-16:0); PC(20:5(5Z,8Z,11Z,14Z,17Z)/P-18:0); PC(20:5(5Z,8Z,11Z,14Z,17Z)/P-18:1(11Z)); PC(20:5(5Z,8Z,11Z,14Z,17Z)/P-18:1(9Z)); PC(22:0/14:0); PC(22:0/14:1(9Z)); PC(22:0/15:0); PC(22:0/16:0); PC(22:0/16:1(9Z)); PC(22:0/18:0); PC(22:0/18:1(11Z)); PC(22:0/18:1(9Z)); PC(22:0/18:2(9Z,12Z)); PC(22:0/18:3(6Z,9Z,12Z)); PC(22:0/18:3(9Z,12Z,15Z)); PC(22:0/18:4(6Z,9Z,12Z,15Z)); PC(22:0/20:0); PC(22:0/20:1(11Z)); PC(22:0/20:2(11Z,14Z)); PC(22:0/20:3(5Z,8Z,11Z)); PC(22:0/20:3(8Z,11Z,14Z)); PC(22:0/20:4(5Z,8Z,11Z,14Z)); PC(22:0/20:4(8Z,11Z,14Z,17Z)); PC(22:0/20:5(5Z,8Z,11Z,14Z,17Z)); PC(22:0/22:0); PC(22:0/22:1(13Z)); PC(22:0/22:2(13Z,16Z)); PC(22:0/22:4(7Z,10Z,13Z,16Z)); PC(22:0/22:5(4Z,7Z,10Z,13Z,16Z)); PC(22:0/22:5(7Z,10Z,13Z,16Z,19Z)); PC(22:0/22:6(4Z,7Z,10Z,13Z,16Z,19Z)); PC(22:0/24:0); PC(22:0/24:1(15Z)); PC(22:0/P-16:0); PC(22:0/P-18:0); PC(22:0/P-18:1(11Z)); PC(22:0/P-18:1(9Z)); PC(22:1(13Z)/14:0); PC(22:1(13Z)/14:1(9Z)); PC(22:1(13Z)/15:0); PC(22:1(13Z)/16:0); PC(22:1(13Z)/16:1(9Z)); PC(22:1(13Z)/18:0); PC(22:1(13Z)/18:1(9Z)); PC(22:1(13Z)/18:2(9Z,12Z)); PC(22:1(13Z)/18:3(6Z,9Z,12Z)); PC(22:1(13Z)/18:3(9Z,12Z,15Z)); PC(22:1(13Z)/18:4(6Z,9Z,12Z,15Z)); PC(22:1(13Z)/20:0); PC(22:1(13Z)/20:1(11Z)); PC(22:1(13Z)/20:2(11Z,14Z)); PC(22:1(13Z)/20:3(5Z,8Z,11Z)); PC(22:1(13Z)/20:3(8Z,11Z,14Z)); PC(22:1(13Z)/20:4(5Z,8Z,11Z,14Z)); PC(22:1(13Z)/20:4(8Z,11Z,14Z,17Z)); PC(22:1(13Z)/20:5(5Z,8Z,11Z,14Z,17Z)); PC(22:1(13Z)/22:0); PC(22:1(13Z)/22:1(13Z)); PC(22:1(13Z)/22:2(13Z,16Z)); PC(22:1(13Z)/22:4(7Z,10Z,13Z,16Z)); PC(22:1(13Z)/22:5(4Z,7Z,10Z,13Z,16Z)); PC(22:1(13Z)/22:5(7Z,10Z,13Z,16Z,19Z)); PC(22:1(13Z)/22:6(4Z,7Z,10Z,13Z,16Z,19Z)); PC(22:1(13Z)/24:0); PC(22:1(13Z)/24:1(15Z)); PC(22:1(13Z)/P-16:0); PC(22:1(13Z)/P-18:0); PC(22:1(13Z)/P-18:1(11Z)); PC(22:1(13Z)/P-18:1(9Z)); PC(22:2(13Z,16Z)/14:0); PC(22:2(13Z,16Z)/14:1(9Z)); PC(22:2(13Z,16Z)/15:0); PC(22:2(13Z,16Z)/16:0); PC(22:2(13Z,16Z)/16:1(9Z)); PC(22:2(13Z,16Z)/18:0); PC(22:2(13Z,16Z)/18:1(11Z)); PC(22:2(13Z,16Z)/18:1(9Z)); PC(22:2(13Z,16Z)/18:2(9Z,12Z)); PC(22:2(13Z,16Z)/18:3(6Z,9Z,12Z)); PC(22:2(13Z,16Z)/18:3(9Z,12Z,15Z)); PC(22:2(13Z,16Z)/18:4(6Z,9Z,12Z,15Z)); PC(22:2(13Z,16Z)/20:0); PC(22:2(13Z,16Z)/20:1(11Z)); PC(22:2(13Z,16Z)/20:2(11Z,14Z)); PC(22:2(13Z,16Z)/20:3(5Z,8Z,11Z)); PC(22:2(13Z,16Z)/20:3(8Z,11Z,14Z)); PC(22:2(13Z,16Z)/20:4(5Z,8Z,11Z,14Z)); PC(22:2(13Z,16Z)/20:4(8Z,11Z,14Z,17Z)); PC(22:2(13Z,16Z)/20:5(5Z,8Z,11Z,14Z,17Z)); PC(22:2(13Z,16Z)/22:0); PC(22:2(13Z,16Z)/22:1(13Z)); PC(22:2(13Z,16Z)/22:2(13Z,16Z)); PC(22:2(13Z,16Z)/22:4(7Z,10Z,13Z,16Z)); PC(22:2(13Z,16Z)/22:5(4Z,7Z,10Z,13Z,16Z)); PC(22:2(13Z,16Z)/22:5(7Z,10Z,13Z,16Z,19Z)); PC(22:2(13Z,16Z)/22:6(4Z,7Z,10Z,13Z,16Z,19Z)); PC(22:2(13Z,16Z)/24:0); PC(22:2(13Z,16Z)/24:1(15Z)); PC(22:2(13Z,16Z)/P-16:0); PC(22:2(13Z,16Z)/P-18:0); PC(22:2(13Z,16Z)/P-18:1(11Z)); PC(22:2(13Z,16Z)/P-18:1(9Z)); PC(22:4(7Z,10Z,13Z,16Z)/14:0); PC(22:4(7Z,10Z,13Z,16Z)/14:1(9Z)); PC(22:4(7Z,10Z,13Z,16Z)/15:0)

Protein: Phospholipase D2 (gene PLD2, UniProt O14939, HMDBP00080, locus 17p13.1); also called Choline phosphatase 2, PLD 2, PLD1C, Phosphatidylcholine-hydrolyzing phospholipase D2, hPLD2 (part 1 of 22)